One subsystem of AGORA 1.03 Ruminococcus torques ATCC 27756, a genome-scale metabolic model of Ruminococcus torques ATCC 27756: 11 reactions and 12 genes.

- O-Acetyl-L-homoserine + Hydrogen sulfide → acetate + H+ + L-homocysteine in the cytosol. O-acetylhomoserine (thiol)-lyase (EC 2.5.1.49), encoded by 411460.6.peg.2161 or (411460.6.peg.770 and 411460.6.peg.771).
- O-Acetyl-L-homoserine + Reduced thioredoxin + thiosulfate(2-) ⇌ acetate + H+ + L-homocysteine + Sulfite + Oxidized thioredoxin in the cytosol. O-Acetyl-L-homoserine acetate-lyase, encoded by 411460.6.peg.2161 or (411460.6.peg.770 and 411460.6.peg.771).
- O-Acetyl-L-serine + Reduced thioredoxin + thiosulfate(2-) ⇌ acetate + L-cysteine + H+ + Sulfite + Oxidized thioredoxin in the cytosol. cysteine synthase (Thiosulfate), encoded by 411460.6.peg.772.
- 5-Methyltetrahydrofolate + L-homocysteine → H+ + L-methionine + 5,6,7,8-Tetrahydrofolate in the cytosol. Methionine Synthase (EC 2.1.1.13), encoded by 411460.6.peg.40.
- ATP + H2O + L-methionine → S-Adenosyl-L-methionine + phosphate + Diphosphate in the cytosol. Methionine Adenosyltransferase (EC 2.5.1.6), encoded by 411460.6.peg.2210.
- L-homoserine + Succinyl-CoA → CoA + O-Succinyl-L-homoserine in the cytosol. homoserine O-succinyltransferase (EC 2.3.1.46), encoded by 411460.6.peg.863.
- Hydrogen sulfide + O-Succinyl-L-homoserine → H+ + L-homocysteine + Succinate in the cytosol. O-succinylhomoserine lyase (H2S), irreversible (EC 2.5.1.-, 2.5.1.48), encoded by 411460.6.peg.2161 or (411460.6.peg.770 and 411460.6.peg.771).
- S-Ribosyl-L-homocysteine → 4,5-dihydroxy-2,3-pentanedione + L-homocysteine in the cytosol. S-ribosylhomocysteine cleavage enzyme (EC 4.4.1.21), encoded by 411460.6.peg.1370.
- Acetyl-CoA + L-serine → O-Acetyl-L-serine + CoA in the cytosol. Serine acetyltransferase (EC 2.3.1.30), encoded by 411460.6.peg.2063 or 411460.6.peg.845.
- O-Acetyl-L-serine + Hydrogen sulfide → acetate + L-cysteine + H+ in the cytosol. cysteine synthase (EC 2.5.1.47, 2.5.1.65), encoded by 411460.6.peg.772.
- L-serine → Ammonium + pyruvate in the cytosol. L-Serine Ammonia-Lyase Ec:4.3.1.17, encoded by 411460.6.peg.555 and 411460.6.peg.556.

Subsystem: Methionine and cysteine metabolism